Valine, leucine and isoleucine biosynthesis in Liberibacter crescens (strain BT-1)
Subsystem of Path2Models BMID000000142436, a genome-scale metabolic model of Liberibacter crescens (strain BT-1). It holds 4 reactions and 1 gene.
The model assigns no subsystems; reactions are grouped by the KEGG pathway of their KEGG reaction, so a group may be only a fragment of its pathway. Arrows are two-way because the pipeline did not curate directions.

1. (S)-2-Aceto-2-hydroxybutanoate:NADP+ oxidoreductase (isomerizing), EC 1.1.1.86, 5.4.99.3
   (S)-2-hydroxy-2-ethyl-3-oxobutanoate <=> (R)-3-hydroxy-3-methyl-2-oxopentanoate  (intracellular)
   Genes: B488_01360

2. (R)-2,3-Dihydroxy-3-methylpentanoate:NADP+ oxidoreductase (isomerizing), EC 1.1.1.86
   H(+) + (R)-3-hydroxy-3-methyl-2-oxopentanoate + NADPH <=> (2R,3R)-2,3-dihydroxy-3-methylpentanoate + NADP(+)  (intracellular)
   Genes: B488_01360

3. (R)-2,3-Dihydroxy-3-methylbutanoate:NADP+ oxidoreductase (isomerizing), EC 1.1.1.86
   H(+) + 3-hydroxy-3-methyl-2-oxobutanoate + NADPH <=> NADP(+) + 2,3-dihydroxy-3-methylbutanoate  (intracellular)
   Genes: B488_01360

4. 2-Acetolactate methylmutase, EC 1.1.1.86, 5.4.99.3
   3-hydroxy-3-methyl-2-oxobutanoate <=> 2-acetyllactate  (intracellular)
   Genes: B488_01360